One subsystem of tarmodssss (hongzhonglu/AlphaGEM), a genome-scale metabolic model of Saccharomyces cerevisiae S288C: 6 reactions and 2 genes.

1. Putative aryl-alcohol dehydrogenase AAD3 (EC 1.1.1.-)
   NAD + 3-chlorobenzyl alcohol ⇌ H+ + NADH + 3-chlorobenzaldehyde  (cytosol)
   Genes: O59826 or G2TRN6
   Note: added after new annotation (PR #142)

2. Putative aryl-alcohol dehydrogenase AAD3 (EC 1.1.1.-)
   NAD + 3-hydroxybenzyl alcohol ⇌ H+ + NADH + 3-hydroxybenzaldehyde  (cytosol)
   Genes: O59826 or G2TRN6
   Note: added after new annotation (PR #142)

3. Putative aryl-alcohol dehydrogenase AAD3 (EC 1.1.1.-)
   NAD + 3-methylbenzyl alcohol ⇌ H+ + NADH + 3-methylbenzaldehyde  (cytosol)
   Genes: O59826 or G2TRN6
   Note: added after new annotation (PR #142)

4. Putative aryl-alcohol dehydrogenase AAD3 (EC 1.1.1.-)
   NAD + 4-isopropylbenzyl alcohol ⇌ H+ + NADH + p-cumic aldehyde  (cytosol)
   Genes: O59826 or G2TRN6
   Note: added after new annotation (PR #142)

5. Putative aryl-alcohol dehydrogenase AAD3 (EC 1.1.1.-)
   NAD + 4-methylbenzyl alcohol ⇌ H+ + NADH + 4-methylbenzaldehyde  (cytosol)
   Genes: O59826 or G2TRN6
   Note: added after new annotation (PR #142)

6. Benzyl alcohol:NAD+ oxidoreductase, EC 1.1.1.-
   NAD + benzyl alcohol ⇌ H+ + NADH + benzaldehyde  (cytosol)
   Genes: O59826 or G2TRN6
   Note: added after new annotation (PR #142)

Subsystem: Methylglyoxal metabolism